1382922.3 (emmamglass/Bacterial_Pathogens_GENRE_Database): Porphyrin and chlorophyll metabolism
Organism: Helicobacter pylori oki128
20 reactions and 20 genes.
The model file names no subsystems; reactions are grouped by the subsystem or pathway that their identifiers have in BiGG, VMH, KEGG or MetaCyc, so a group may be only a fragment of its pathway.
Gene identifiers with a prefix, such as eac:EAL2_c06740, appear to be sequence matches in KEGG and can belong to other species.

1. rxn11665 (rxn11665_c)
   Mg-Protoporphyrin IX 13-monomethyl ester + H2O + A <=> 13(1)-Hydroxy-Mg-protoporphyrin IX 13-monomethyl ester + AH2  (cytosol)
   Genes: eac:EAL2_c06740 or mxa:MXAN_4597

2. rxn11666 (rxn11666_c)
   13(1)-Hydroxy-Mg-protoporphyrin IX 13-monomethyl ester + A <=> 13(1)-Oxo-Mg-protoporphyrin IX 13-monomethyl ester + AH2  (cytosol)
   Genes: eac:EAL2_c06740 or mxa:MXAN_4597

3. rxn11667 (rxn11667_c)
   13(1)-Oxo-Mg-protoporphyrin IX 13-monomethyl ester + A <=> Divinylprotochlorophyllide + AH2  (cytosol)
   Genes: eac:EAL2_c06740 or mxa:MXAN_4597

4. S-Adenosyl-L-Methionine:Cobalt-Precorrin-5B (C1)-Methyltransferase (rxn07587_c), EC 2.1.1.195
   Cobalt-precorrin 5B + S-Adenosyl-L-methionine <=> Cobalt-precorrin 6 + S-Adenosyl-homocysteine + H+  (cytosol)
   Genes: pth:PTH_0951 or fpra:CG447_11805

5. rxn07588 (rxn07588_c), EC 2.1.1.-, 2.1.1.132
   S-Adenosyl-L-methionine + Cobalt-precorrin 6B <=> Cobalt-precorrin 7 + S-Adenosyl-homocysteine + H+  (cytosol)
   Genes: pbq:C3V37_02295

6. RXN-10642 (rxn35415_c), EC 4.1.1.37
   UroporphyrinogenI + 4 H+ => CoproporphyrinogenI + 4 CO2  (cytosol)
   Genes: hpyd:HPOKI128_02885

7. Anaerobic Cobalt Chelatase (rxn37661_c), EC 4.99.1.3
   Co2+ + Sirohydrochlorin <=> Cobalt-precorrin 2 + 2 H+  (cytosol)
   Genes: kal:KALB_1452

8. Ferroxidase, Iron Ii:Oxygen Oxidoreductase (rxn31826_c), EC 1.16.3.1
   O2 + 4 H+ + 4 Fe2+ <=> 4 fe3 + 2 H2O  (cytosol)
   Genes: saci:Sinac_7157

9. CobT (rxn38087_c), EC 2.4.2.21
   Dimethylbenzimidazole + Nicotinate ribonucleotide <=> alpha-Ribazole 5'-phosphate + H+ + Niacin  (cytosol)
   Genes: bpsa:BBU_1201

10. L-Glutamate-Semialdehyde: Nadp+ Oxidoreductase(L-Glutamyl-Trna(Glu)-Forming) (rxn32128_c), EC 1.2.1.70
   L-Glutamyl-tRNA-Glu + NADPH + H+ <=> L-Glutamate1-semialdehyde + tRNA-Glu + NADP  (cytosol)
   Genes: hpyd:HPOKI128_01315

11. (S)-4-Amino-5-oxopentanoate 4,5-aminomutase (rxn38136_c), EC 5.4.3.8
   L-Glutamate1-semialdehyde <=> 5-Aminolevulinate  (cytosol)
   Genes: hpyd:HPOKI128_01655

12. 5-Aminolevulinate hydro-lyase(adding 5-aminolevulinate and (rxn28081_c), EC 4.2.1.24
   2 5-Aminolevulinate => 2 H2O + H+ + Porphobilinogen  (cytosol)
   Genes: hpyd:HPOKI128_00905

13. (4-[2-carboxyethyl]-3-[carboxymethyl]pyrrol-2-yl)methyltransferase (hydrolysing) (rxn30743_c), EC 2.5.1.61, 4.3.1.8
   4 Porphobilinogen + H2O => Hydroxymethylbilane + 4 NH3  (cytosol)
   Genes: hpyd:HPOKI128_01305

14. Hydroxymethylbilane hydro-lyase(cyclizing) (rxn31104_c), EC 4.2.1.75
   Hydroxymethylbilane <=> H2O + UroporphyrinogenIII  (cytosol)
   Genes: hpyd:HPOKI128_05880

15. Uroporphyrinogen Iii Decarboxylase (rxn27432_c), EC 4.1.1.37
   UroporphyrinogenIII + 4 H+ => CoproporphyrinogenIII + 4 CO2  (cytosol)
   Genes: hpyd:HPOKI128_02885

16. Coproporphyrinogen-Iii:S-Adenosyl-L-Methionine Oxidoreductase(Decarboxylating) (rxn32318_c), EC 1.3.98.3, 1.3.99.22
   2 S-Adenosyl-L-methionine + CoproporphyrinogenIII <=> ProtoporphyrinogenIX + 2 5'-Deoxyadenosine + 2 CO2 + 2 L-Methionine  (cytosol)
   Genes: hpyd:HPOKI128_03175 or heb:U063_0121

17. Protoporphyrinogen-IX:oxygen oxidoreductase (rxn02304_c), EC 1.3.3.4
   3 O2 + 2 ProtoporphyrinogenIX <=> 6 H2O + 2 Protoporphyrin  (cytosol)

18. Magnesium-protoporphyrin IX chelatase (rxn38539_c), EC 6.6.1.1
   Mg + Protoporphyrin + H2O + ATP <=> Mg-protoporphyrin IX + ADP + Phosphate + 3 H+  (cytosol)
   Genes: alh:G6N82_11390

19. FCLT (rxn30378_c), EC 4.99.1.1
   Fe2+ + Protoporphyrin <=> Heme + 2 H+  (cytosol)
   Genes: hpyd:HPOKI128_05075

20. Glutamate--Trna Ligase (rxn32256_c), EC 6.1.1.17, 6.1.1.24
   ATP + L-Glutamate + tRNA-Glu <=> PPi + AMP + H+ + L-Glutamyl-tRNA-Glu  (cytosol)
   Genes: hpyd:HPOKI128_03065 or hpyd:HPOKI128_02365

Genes: eac:EAL2_c06740, mxa:MXAN_4597, pth:PTH_0951, fpra:CG447_11805, hpyd:HPOKI128_01315, hpyd:HPOKI128_02885, hpyd:HPOKI128_01305, alh:G6N82_11390, hpyd:HPOKI128_03065, hpyd:HPOKI128_02365, hpyd:HPOKI128_01655, hpyd:HPOKI128_05075, pbq:C3V37_02295, kal:KALB_1452, hpyd:HPOKI128_05880, hpyd:HPOKI128_03175, heb:U063_0121, saci:Sinac_7157, bpsa:BBU_1201, hpyd:HPOKI128_00905